Phosphatidylcholine Biosynthesis PC(18:4(6Z,9Z,12Z,15Z)/20:4(5Z,8Z,11Z,14Z)) (SMP0014551, PW015422)

Organism: Homo sapiens
Category: Metabolite Pathway / Metabolic

Summary
Phosphatidylcholines (PC) are a class of phospholipids that incorporate a phosphocholine headgroup into a diacylglycerol backbone. They are the most abundant phospholipid in eukaryotic cell membranes and has both structural and signalling roles. In eukaryotes, there exist two phosphatidylcholine biosynthesis pathways: the Kennedy pathway and the methylation pathway. The Kennedy pathway begins with the direct phosphorylation of free choline into phosphocholine followed by conversion into CDP-choline and subsequently phosphatidylcholine. It is the major synthesis route in animals. The methylation pathway involves the 3 successive methylations of phosphatidylethanolamine to form phosphatidylcholine. The first reaction of the Kennedy pathway involves the cytosol-localized enzyme choline/ethanolamine kinase catalyzing the conversion of choline into phosphocholine. Second, choline-phosphate cytidylyltransferase, localized to the endoplasmic reticulum membrane, catalyzes the conversion of phosphocholine to CDP-choline. Last, choline/ethanolaminephosphotransferase catalyzes phosphatidylcholine biosynthesis from CDP-choline. It requires either magnesium or manganese ions as cofactors. A parallel Kennedy pathway forms phosphatidylethanolamine from ethanolamine - the only difference being a different enzyme, ethanolamine-phosphate cytidylyltransferase, catalyzing the second step. Phosphatidylethanolamine is also synthesized from phosphatidylserine in the mitochondrial membrane by phosphatidylserine decarboxylase. Phosphatidylethanolamine funnels into the methylation pathway in which phosphatidylethanolamine N-methyltransferase (PEMT) then catalyzes three sequential N-methylation steps to convert phosphatidylethanolamine to phosphatidylcholine. PEMT uses S-adenosyl-L-methionine as a methyl donor.

Proteins
Phosphatidylethanolamine N-methyltransferase (PEMT, Q9UBM1); Phosphatidylserine decarboxylase proenzyme (PISD, Q9UG56); Ethanolamine-phosphate cytidylyltransferase (PCYT2, Q99447); Choline/ethanolaminephosphotransferase 1 (CEPT1, Q9Y6K0); Choline kinase alpha (CHKA, P35790); Choline-phosphate cytidylyltransferase A (PCYT1A, P49585)

Metabolites
Adenosine diphosphate; Adenosine triphosphate; CDP-Choline; CDP-Ethanolamine; Carbon dioxide; Choline; Cytidine monophosphate; Cytidine triphosphate; DG(18:4(6Z,9Z,12Z,15Z)/20:4(5Z,8Z,11Z,14Z)/0:0); Ethanolamine; Hydrogen Ion; O-Phosphoethanolamine; PC(18:4(6Z,9Z,12Z,15Z)/20:4(5Z,8Z,11Z,14Z)); PE(18:4(6Z,9Z,12Z,15Z)/20:4(5Z,8Z,11Z,14Z)); PE-NMe(18:4(6Z,9Z,12Z,15Z)/20:4(5Z,8Z,11Z,14Z)); PE-NMe2(18:4(6Z,9Z,12Z,15Z)/20:4(5Z,8Z,11Z,14Z)); PS(18:4(6Z,9Z,12Z,15Z)/20:4(5Z,8Z,11Z,14Z)); Phosphorylcholine; Pyrophosphate; S-Adenosylhomocysteine; S-Adenosylmethionine

Reactions and transport
1. Ethanolamine + Adenosine triphosphate => Adenosine diphosphate + Hydrogen Ion + O-Phosphoethanolamine; enzyme: Choline kinase alpha (CHKA); EC 2.7.1.82
2. Cytidine triphosphate + O-Phosphoethanolamine => CDP-Ethanolamine + Pyrophosphate; enzyme: Ethanolamine-phosphate cytidylyltransferase (PCYT2); EC 2.7.7.14
3. CDP-Ethanolamine + DG(18:4(6Z,9Z,12Z,15Z)/20:4(5Z,8Z,11Z,14Z)/0:0) => Cytidine monophosphate + PE(18:4(6Z,9Z,12Z,15Z)/20:4(5Z,8Z,11Z,14Z)); enzyme: Choline/ethanolaminephosphotransferase 1 (CEPT1)
4. PE(18:4(6Z,9Z,12Z,15Z)/20:4(5Z,8Z,11Z,14Z)) + S-Adenosylmethionine => S-Adenosylhomocysteine + PE-NMe(18:4(6Z,9Z,12Z,15Z)/20:4(5Z,8Z,11Z,14Z)); enzyme: Phosphatidylethanolamine N-methyltransferase (PEMT)
5. PE-NMe(18:4(6Z,9Z,12Z,15Z)/20:4(5Z,8Z,11Z,14Z)) + S-Adenosylmethionine => PE-NMe2(18:4(6Z,9Z,12Z,15Z)/20:4(5Z,8Z,11Z,14Z)) + S-Adenosylhomocysteine; enzyme: Phosphatidylethanolamine N-methyltransferase (PEMT); EC 2.1.1.71
6. PE-NMe2(18:4(6Z,9Z,12Z,15Z)/20:4(5Z,8Z,11Z,14Z)) + S-Adenosylmethionine => S-Adenosylhomocysteine + PC(18:4(6Z,9Z,12Z,15Z)/20:4(5Z,8Z,11Z,14Z)); enzyme: Phosphatidylethanolamine N-methyltransferase (PEMT); EC 2.1.1.71
7. Choline + Adenosine triphosphate => Adenosine diphosphate + Phosphorylcholine; enzyme: Choline kinase alpha (CHKA)
8. Cytidine triphosphate + Phosphorylcholine => CDP-Choline + Pyrophosphate; enzyme: Choline-phosphate cytidylyltransferase A (PCYT1A); EC 2.7.7.15
9. DG(18:4(6Z,9Z,12Z,15Z)/20:4(5Z,8Z,11Z,14Z)/0:0) + CDP-Choline => Cytidine monophosphate + Hydrogen Ion + PC(18:4(6Z,9Z,12Z,15Z)/20:4(5Z,8Z,11Z,14Z)); enzyme: Choline/ethanolaminephosphotransferase 1 (CEPT1)
10. PS(18:4(6Z,9Z,12Z,15Z)/20:4(5Z,8Z,11Z,14Z)) => PE(18:4(6Z,9Z,12Z,15Z)/20:4(5Z,8Z,11Z,14Z)) + Carbon dioxide; enzyme: Phosphatidylserine decarboxylase proenzyme (PISD)

References
PMID 19915674, PMID 22791820, PMID 10893425, PMID 24387990, PMID 24387991, PMID 7918629, PMID 9083101, PMID 14702039